Pathway: Nucleotide metabolism - Thermincola carboxydiphila
KEGG pathway tjr01232
Organism: Thermincola carboxydiphila (Prokaryotes > Bacteria > Clostridia > Thermincola)
Genes are placed on KEGG's reference pathway by orthology. The organism may not use every step.
Class: Pathway map

## Guanine ribonucleotide biosynthesis, IMP => GDP,GTP (module M00050, complete in this genome)
1. IMP => Xanthosine 5'-phosphate. IMP + NAD+ + H2O <=> Xanthosine 5'-phosphate + NADH + H+ (R01130, EC 1.1.1.205). Catalysed by IMP dehydrogenase: TherJR_1319.
2. Xanthosine 5'-phosphate => GMP. ATP + Xanthosine 5'-phosphate + Ammonia <=> AMP + Diphosphate + GMP (R01230, EC 6.3.5.2). Catalysed by GMP synthase (glutamine-hydrolysing): TherJR_0787. Alternatively: ATP + Xanthosine 5'-phosphate + L-Glutamine + H2O <=> AMP + Diphosphate + GMP + L-Glutamate (R01231, EC 6.3.5.2). Catalysed by GMP synthase (glutamine-hydrolysing): TherJR_0787.
3. GMP <=> GDP. ATP + GMP <=> ADP + GDP (R00332, EC 2.7.4.8). Catalysed by guanylate kinase: TherJR_1809.
4. GDP <=> GTP. ATP + GDP <=> ADP + GTP (R00330, EC 2.7.4.6). Catalysed by nucleoside-diphosphate kinase: TherJR_0206.

## Pyrimidine ribonucleotide biosynthesis, UMP => UDP/UTP,CDP/CTP (module M00052, complete in this genome)
1. UMP <=> UDP. ATP + UMP <=> ADP + UDP (R00158, EC 2.7.4.22). Catalysed by uridylate kinase: TherJR_1358.
2. UDP <=> UTP. ATP + UDP <=> ADP + UTP (R00156, EC 2.7.4.6). Catalysed by nucleoside-diphosphate kinase: TherJR_0206.
3. UTP => CTP. ATP + UTP + Ammonia <=> ADP + Orthophosphate + CTP (R00571, EC 6.3.4.2). Catalysed by CTP synthase: TherJR_2922. Alternatively: ATP + UTP + L-Glutamine + H2O <=> ADP + Orthophosphate + CTP + L-Glutamate (R00573, EC 6.3.4.2). Catalysed by CTP synthase: TherJR_2922.
4. CTP <=> CDP. ATP + CDP <=> ADP + CTP (R00570, EC 2.7.4.6). Catalysed by nucleoside-diphosphate kinase: TherJR_0206.

## Adenine ribonucleotide biosynthesis, IMP => ADP,ATP (module M00049, complete in this genome)
1. IMP => N6-(1,2-Dicarboxyethyl)-AMP. GTP + IMP + L-Aspartate <=> GDP + Orthophosphate + N6-(1,2-Dicarboxyethyl)-AMP (R01135, EC 6.3.4.4). Catalysed by adenylosuccinate synthase: TherJR_2971.
2. N6-(1,2-Dicarboxyethyl)-AMP => AMP. N6-(1,2-Dicarboxyethyl)-AMP <=> Fumarate + AMP (R01083, EC 4.3.2.2). Catalysed by adenylosuccinate lyase: TherJR_0825.
3. AMP <=> ADP. ATP + AMP <=> 2 ADP (R00127, EC 2.7.4.3). Catalysed by adenylate kinase: TherJR_1985.
4. ADP <=> ATP. ATP + NDP <=> ADP + Nucleoside triphosphate (R00331, EC 2.7.4.6). Catalysed by nucleoside-diphosphate kinase: TherJR_0206.

## Pyrimidine deoxyribonucleotide biosynthesis, UDP => dTTP (module M00938, partly present)
1. UDP <=> dUDP. Reaction R02018. No gene is listed for this step.
2. dUDP <=> dUTP. ATP + dUDP <=> ADP + dUTP (R02331, EC 2.7.4.6). Catalysed by nucleoside-diphosphate kinase: TherJR_0206.
3. dUTP => dUMP. dUTP + H2O <=> dUMP + Diphosphate (R02100, EC 3.6.1.23). Catalysed by dUTP diphosphatase: TherJR_1393.
4. dUMP => dTMP. 5,10-Methylenetetrahydrofolate + dUMP + NADPH + H+ <=> Tetrahydrofolate + dTMP + NADP+ (R06613, EC 2.1.1.148). Catalysed by thymidylate synthase (FAD): TherJR_0272.
5. dTMP => dTDP. ATP + dTMP <=> ADP + dTDP (R02094, EC 2.7.4.9). Catalysed by dTMP kinase: TherJR_0085.
6. dTDP <=> dTTP. ATP + dTDP <=> ADP + dTTP (R02093, EC 2.7.4.6). Catalysed by nucleoside-diphosphate kinase: TherJR_0206.

## Deoxyribonucleotide biosynthesis, ADP/GDP/CDP/UDP => dATP/dGTP/dCTP/dUTP (module M00053, partly present)
1. ADP => dADP. Reaction R02017. No gene is listed for this step.
2. dADP <=> dATP. ATP + dADP <=> ADP + dATP (R01137, EC 2.7.4.6). Catalysed by nucleoside-diphosphate kinase: TherJR_0206.
3. New starting compound: GDP => dGDP. Reaction R02019. No gene is listed for this step.
4. dGDP <=> dGTP. ATP + dGDP <=> ADP + dGTP (R01857, EC 2.7.4.6). Catalysed by nucleoside-diphosphate kinase: TherJR_0206.
5. New starting compound: CDP => dCDP. Reaction R02024. No gene is listed for this step.
6. dCDP <=> dCTP. ATP + dCDP <=> ADP + dCTP (R02326, EC 2.7.4.6). Catalysed by nucleoside-diphosphate kinase: TherJR_0206.
7. New starting compound: UDP <=> dUDP. Reaction R02018. No gene is listed for this step.
8. dUDP <=> dUTP. Reaction R02331 (TherJR_0206), as in step 2 of module M00938.

## Adenine ribonucleotide degradation, AMP => Urate (module M00958, partly present)
1. AMP => IMP. Reaction R00181. No gene is listed for this step.
2. IMP => Inosine. IMP + H2O <=> Inosine + Orthophosphate (R01126, EC 3.1.3.5). Catalysed by 5'/3'-nucleotidase: TherJR_1929.
3. From the substrate of step 1: AMP => Adenosine. AMP + H2O <=> Adenosine + Orthophosphate (R00183, EC 3.1.3.5). Catalysed by 5'/3'-nucleotidase: TherJR_1929.
4. Adenosine => Inosine. Adenosine + H2O <=> Inosine + Ammonia (R01560, EC 3.5.4.4). Catalysed by purine-nucleoside/S-methyl-5'-thioadenosine phosphorylase / adenosine deaminase: TherJR_2130.
5. Inosine <=> Hypoxanthine. Inosine + Orthophosphate <=> Hypoxanthine + alpha-D-Ribose 1-phosphate (R01863, EC 2.4.2.1). Catalysed by purine-nucleoside phosphorylase: TherJR_1664; purine-nucleoside/S-methyl-5'-thioadenosine phosphorylase / adenosine deaminase: TherJR_2130.
6. Hypoxanthine => Xanthine. Reaction R01768 or R01769. No gene is listed for this step.
7. Xanthine => Urate. Reaction R02103 or R02107. No gene is listed for this step.

## Guanine ribonucleotide degradation, GMP => Urate (module M00959, partly present)
1. GMP => Guanosine. GMP + H2O <=> Guanosine + Orthophosphate (R01227, EC 3.1.3.5). Catalysed by 5'/3'-nucleotidase: TherJR_1929.
2. Guanosine <=> Guanine. Guanosine + Orthophosphate <=> Guanine + alpha-D-Ribose 1-phosphate (R02147, EC 2.4.2.1). Catalysed by purine-nucleoside phosphorylase: TherJR_1664; purine-nucleoside/S-methyl-5'-thioadenosine phosphorylase / adenosine deaminase: TherJR_2130.
3. Guanine => Xanthine. Reaction R01676. No gene is listed for this step.
4. Xanthine => Urate. Reaction R02103 or R02107. No gene is listed for this step.

## Further reactions
* Adenine => Hypoxanthine. Adenine + H2O <=> Hypoxanthine + Ammonia (R01244, EC 3.5.4.2). Catalysed by adenine deaminase: TherJR_1315.
* Hypoxanthine => IMP. IMP + Diphosphate <=> Hypoxanthine + 5-Phospho-alpha-D-ribose 1-diphosphate (R01132, EC 2.4.2.8). Catalysed by hypoxanthine phosphoribosyltransferase: TherJR_0786.
* dGTP => Deoxyguanosine. dGTP + H2O <=> Deoxyguanosine + Triphosphate (R01856, EC 3.1.5.1). Catalysed by dGTPase: TherJR_2305.
* dGMP => Deoxyguanosine. dGMP + H2O <=> Deoxyguanosine + Orthophosphate (R01968, EC 3.1.3.5). Catalysed by 5'/3'-nucleotidase: TherJR_1929.
* Deoxyguanosine <=> Guanine. Deoxyguanosine + Orthophosphate <=> Guanine + 2-Deoxy-D-ribose 1-phosphate (R01969, EC 2.4.2.1). Catalysed by purine-nucleoside phosphorylase: TherJR_1664.
* Guanine => GMP. GMP + Diphosphate <=> Guanine + 5-Phospho-alpha-D-ribose 1-diphosphate (R01229, EC 2.4.2.22, 2.4.2.8). Catalysed by hypoxanthine phosphoribosyltransferase: TherJR_0786; xanthine phosphoribosyltransferase: TherJR_0876.
* dGMP <=> dGDP. ATP + dGMP <=> ADP + dGDP (R02090, EC 2.7.4.8). Catalysed by guanylate kinase: TherJR_1809.
* Uracil => UMP. UMP + Diphosphate <=> Uracil + 5-Phospho-alpha-D-ribose 1-diphosphate (R00966, EC 2.4.2.9). Catalysed by pyrimidine operon attenuation protein / uracil phosphoribosyltransferase: TherJR_1834.
* UMP => Uridine. UMP + H2O <=> Uridine + Orthophosphate (R00963, EC 3.1.3.5). Catalysed by 5'/3'-nucleotidase: TherJR_1929.
* Uridine <=> Uracil. Uridine + Orthophosphate <=> Uracil + alpha-D-Ribose 1-phosphate (R01876, EC 2.4.2.2). Catalysed by pyrimidine-nucleoside phosphorylase: TherJR_1663.
* CMP => Cytidine. CMP + H2O <=> Cytidine + Orthophosphate (R00511, EC 3.1.3.5). Catalysed by 5'/3'-nucleotidase: TherJR_1929.
* CMP <=> CDP. ATP + CMP <=> ADP + CDP (R00512, EC 2.7.4.25). Catalysed by CMP/dCMP kinase: TherJR_1592.
* Cytidine => Uridine. Cytidine + H2O <=> Uridine + Ammonia (R01878, EC 3.5.4.5). Catalysed by cytidine deaminase: TherJR_2419.
* Cytidine <=> Cytosine. Cytidine + Orthophosphate <=> Cytosine + alpha-D-Ribose 1-phosphate (R02296, EC 2.4.2.2). Catalysed by pyrimidine-nucleoside phosphorylase: TherJR_1663.
* dCMP => dUMP. dCMP + H2O <=> dUMP + Ammonia (R01663, EC 3.5.4.12). Catalysed by dCMP deaminase: TherJR_2897.
* dUMP => dUDP. ATP + dUMP <=> ADP + dUDP (R02098, EC 2.7.4.9). Catalysed by dTMP kinase: TherJR_0085.
* dUMP => Deoxyuridine. dUMP + H2O <=> Deoxyuridine + Orthophosphate (R02102, EC 3.1.3.5). Catalysed by 5'/3'-nucleotidase: TherJR_1929.
* dCMP => Deoxycytidine. dCMP + H2O <=> Deoxycytidine + Orthophosphate (R01664, EC 3.1.3.5). Catalysed by 5'/3'-nucleotidase: TherJR_1929.
* dCMP <=> dCDP. ATP + dCMP <=> ADP + dCDP (R01665, EC 2.7.4.25). Catalysed by CMP/dCMP kinase: TherJR_1592.
* Deoxycytidine => Deoxyuridine. Deoxycytidine + H2O <=> Deoxyuridine + Ammonia (R02485, EC 3.5.4.5). Catalysed by cytidine deaminase: TherJR_2419.
* dTMP => Thymidine. dTMP + H2O <=> Thymidine + Orthophosphate (R01569, EC 3.1.3.5). Catalysed by 5'/3'-nucleotidase: TherJR_1929.
* Thymidine <=> Thymine. Thymidine + Orthophosphate <=> Thymine + 2-Deoxy-D-ribose 1-phosphate (R01570, EC 2.4.2.2). Catalysed by pyrimidine-nucleoside phosphorylase: TherJR_1663.
* dTTP => dTMP. dTTP + H2O <=> dTMP + Diphosphate (R11323, EC 3.6.1.-). Catalysed by nucleoside triphosphate pyrophosphatase: TherJR_2548.
* Adenosine <=> Adenine. Adenosine + Orthophosphate <=> Adenine + alpha-D-Ribose 1-phosphate (R01561, EC 2.4.2.1). Catalysed by purine-nucleoside phosphorylase: TherJR_1664; purine-nucleoside/S-methyl-5'-thioadenosine phosphorylase / adenosine deaminase: TherJR_2130.
* Xanthine => Xanthosine 5'-phosphate. Xanthosine 5'-phosphate + Diphosphate <=> Xanthine + 5-Phospho-alpha-D-ribose 1-diphosphate (R02142, EC 2.4.2.22, 2.4.2.8). Catalysed by hypoxanthine phosphoribosyltransferase: TherJR_0786; xanthine phosphoribosyltransferase: TherJR_0876.
* Xanthosine 5'-phosphate => Xanthosine. Xanthosine 5'-phosphate + H2O <=> Xanthosine + Orthophosphate (R02719, EC 3.1.3.5). Catalysed by 5'/3'-nucleotidase: TherJR_1929.
* Xanthosine <=> Xanthine. Xanthosine + Orthophosphate <=> Xanthine + alpha-D-Ribose 1-phosphate (R02297, EC 2.4.2.1). Catalysed by purine-nucleoside phosphorylase: TherJR_1664.
* ATP => dATP. ATP + Formate <=> dATP + CO2 + H2O (R11634, EC 1.1.98.6). Catalysed by ribonucleoside-triphosphate reductase (formate): TherJR_2141.
* GTP => dGTP. GTP + Formate <=> dGTP + CO2 + H2O (R11633, EC 1.1.98.6). Catalysed by ribonucleoside-triphosphate reductase (formate): TherJR_2141.
* UTP => UMP. UTP + H2O <=> UMP + Diphosphate (R00662, EC 3.6.1.-). Catalysed by nucleoside triphosphate pyrophosphatase: TherJR_2548.
* UTP => dUTP. UTP + Formate <=> dUTP + CO2 + H2O (R11635, EC 1.1.98.6). Catalysed by ribonucleoside-triphosphate reductase (formate): TherJR_2141.
* CTP => CMP. CTP + H2O <=> CMP + Diphosphate (R00515, EC 3.6.1.-). Catalysed by nucleoside triphosphate pyrophosphatase: TherJR_2548.
* CTP => dCTP. CTP + Formate <=> dCTP + CO2 + H2O (R11636, EC 1.1.98.6). Catalysed by ribonucleoside-triphosphate reductase (formate): TherJR_2141.
* XTP => Xanthosine 5'-phosphate. XTP + H2O <=> Xanthosine 5'-phosphate + Diphosphate (R02720, EC 3.6.1.66). Catalysed by XTP/dITP diphosphohydrolase: TherJR_2566.
* dIDP <=> dITP. ATP + dIDP <=> ADP + dITP (R03530, EC 2.7.4.6). Catalysed by nucleoside-diphosphate kinase: TherJR_0206.
* dITP => 2'-Deoxyinosine 5'-phosphate. dITP + H2O <=> 2'-Deoxyinosine 5'-phosphate + Diphosphate (R03531, EC 3.6.1.66). Catalysed by XTP/dITP diphosphohydrolase: TherJR_2566.
* 2'-Deoxyinosine 5'-phosphate => Deoxyinosine. 2'-Deoxyinosine 5'-phosphate + H2O <=> Deoxyinosine + Orthophosphate (R12958, EC 3.1.3.5). Catalysed by 5'/3'-nucleotidase: TherJR_1929.
* Deoxyinosine <=> Hypoxanthine. Deoxyinosine + Orthophosphate <=> Hypoxanthine + 2-Deoxy-D-ribose 1-phosphate (R02748, EC 2.4.2.1). Catalysed by purine-nucleoside phosphorylase: TherJR_1664.
* IDP <=> ITP. ATP + IDP <=> ADP + ITP (R00722, EC 2.7.4.6). Catalysed by nucleoside-diphosphate kinase: TherJR_0206.
* dAMP <=> dADP. ATP + dAMP <=> ADP + dADP (R01547, EC 2.7.4.3). Catalysed by adenylate kinase: TherJR_1985.
* dAMP => Deoxyadenosine. dAMP + H2O <=> Deoxyadenosine + Orthophosphate (R02088, EC 3.1.3.5). Catalysed by 5'/3'-nucleotidase: TherJR_1929.
* Deoxyadenosine <=> Adenine. Deoxyadenosine + Orthophosphate <=> Adenine + 2-Deoxy-D-ribose 1-phosphate (R02557, EC 2.4.2.1). Catalysed by purine-nucleoside phosphorylase: TherJR_1664.

## Modules complete in this genome
* Adenine ribonucleotide biosynthesis, IMP => ADP,ATP (M00049)
* Guanine ribonucleotide biosynthesis, IMP => GDP,GTP (M00050)
* Pyrimidine ribonucleotide biosynthesis, UMP => UDP/UTP,CDP/CTP (M00052)
